Pentose and glucuronate interconversions in Flavobacteriaceae bacterium (strain 3519-10)
Subsystem of Path2Models BMID000000141935, a genome-scale metabolic model of Flavobacteriaceae bacterium (strain 3519-10). It holds 14 reactions and 23 genes.
The model assigns no subsystems; reactions are grouped by the KEGG pathway of their KEGG reaction, so a group may be only a fragment of its pathway. Arrows are two-way because the pipeline did not curate directions.

1. D-Ribulose-5-phosphate 3-epimerase, EC 5.1.3.1
   D-xylulose 5-phosphate(2-) ⇌ D-ribulose 5-phosphate(2-)  (intracellular)
   Genes: FIC_01357 or MetaCyc_GHFZ_1357_MONOMER
   KEGG R01529

2. ATP:D-xylulose 5-phosphotransferase, EC 2.7.1.17
   H(+) + D-xylulose 5-phosphate(2-) + ADP ⇌ ATP + D-Xylulose  (intracellular)
   Genes: FIC_01744
   KEGG R01639

3. D-xylose aldose-ketose-isomerase, EC 5.3.1.5
   D-xylose ⇌ D-Xylulose  (intracellular)
   Genes: FIC_01743
   KEGG R01432

4. D-glucuronate aldose-ketose-isomerase, EC 5.3.1.12
   D-glucopyranuronate ⇌ D-fructuronate  (intracellular)
   Genes: FIC_01890
   KEGG R01482

5. D-Galacturonate aldose-ketose-isomerase, EC 5.3.1.12
   D-Tagaturonate ⇌ alpha-D-galacturonate  (intracellular)
   Genes: FIC_01890
   KEGG R01983

6. Pectin pectylhydrolase, EC 3.1.1.11
   H2O + a pectin ⇌ methanol + Pectate  (intracellular)
   Genes: FIC_01870
   KEGG R02362, R06250

7. (1->4)-alpha-D-galacturonan reducing-end-disaccharide-lyase, EC 4.2.2.2, 4.2.2.9
   4-(4-deoxy-alpha-D-gluc-4-enuronosyl)-D-galacturonate + Pectate ⇌ Pectate  (intracellular)
   Genes: FIC_01877
   KEGG R02361

8. 5-Dehydro-4-deoxy-D-glucuronate ketol-isomerase, EC 5.3.1.17
   5-dehydro-4-deoxy-D-glucuronate ⇌ 3-deoxy-D-glycero-hexo-2,5-diulosonate  (intracellular)
   Genes: FIC_01892 or MetaCyc_GHFZ_1892_MONOMER
   KEGG R04383

9. 2-Dehydro-3-deoxy-D-gluconate:NAD+ 5-oxidoreductase, EC 1.1.1.125, 1.1.1.127
   H(+) + NADH(2-) + 3-deoxy-D-glycero-hexo-2,5-diulosonate ⇌ 2-dehydro-3-deoxy-D-gluconate + NAD(+)  (intracellular)
   Genes: MetaCyc_GHFZ_1891_MONOMER
   KEGG R01542

10. D-mannonate hydro-lyase, EC 4.2.1.8
   H2O + 2-dehydro-3-deoxy-D-gluconate ⇌ D-mannonate  (intracellular)
   Genes: FIC_01740 or MetaCyc_GHFZ_1740_MONOMER
   KEGG R05606

11. D-altronate hydro-lyase (2-dehydro-3-deoxy-D-gluconate-forming), EC 4.2.1.7
   H2O + 2-dehydro-3-deoxy-D-gluconate ⇌ D-altronate  (intracellular)
   Genes: FIC_01883 or MetaCyc_GHFZ_1883_MONOMER
   KEGG R01540

12. D-Altronate:NAD+ 3-oxidoreductase, EC 1.1.1.57, 1.1.1.58
   H(+) + NADH(2-) + D-Tagaturonate ⇌ D-altronate + NAD(+)  (intracellular)
   Genes: FIC_01884
   KEGG R02555

13. UDP-glucose:NAD+ 6-oxidoreductase, EC 1.1.1.22
   H2O + UDP-D-glucose(2-) + 2 NAD(+) ⇌ 3 H(+) + 2 NADH(2-) + UDP-alpha-D-glucuronate(3-)  (intracellular)
   Genes: FIC_00331 or FIC_02322 or MetaCyc_GHFZ_330_MONOMER or MetaCyc_GHFZ_331_MONOMER or MetaCyc_GHFZ_2322_MONOMER
   KEGG R00286

14. 2,5-dioxopentanoate:NADP+ 5-oxidoreductase, EC 1.2.1.-, 1.2.1.26, 1.2.1.3
   H2O + NADP(+) + 2,5-dioxopentanoate ⇌ 2 H(+) + 2-oxoglutarate + NADPH  (intracellular)
   Genes: FIC_00788 or FIC_01042 or FIC_01836
   KEGG R00264